A KEGG organism pathway
Organism: Pseudomonas aeruginosa PAO1 (Prokaryotes > Bacteria > other Gammaproteobacteria > Pseudomonas)
Derived from the reference map by orthology, which does not show that the pathway is active here.

Reaction sequence 1 (genes listed for only part of it)
(1) Pyruvate => (R)-2-Methylmalate. Reaction R07399. No gene is listed for this step.
(2) (R)-2-Methylmalate <=> 2-Methylmaleate. (R)-2-Methylmalate <=> 2-Methylmaleate + H2O (R03896, EC 4.2.1.35). Catalysed by 3-isopropylmalate/(R)-2-methylmalate dehydratase large subunit: leuC (PA3121); 3-isopropylmalate/(R)-2-methylmalate dehydratase small subunit: leuD (PA3120).
(3) 2-Methylmaleate <=> D-erythro-3-Methylmalate. 2-Methylmaleate + H2O <=> D-erythro-3-Methylmalate (R03898, EC 4.2.1.35). Catalysed by 3-isopropylmalate/(R)-2-methylmalate dehydratase large subunit: leuC; 3-isopropylmalate/(R)-2-methylmalate dehydratase small subunit: leuD.
(4) D-erythro-3-Methylmalate <=> 2-Oxobutanoate. 2-Oxobutanoate + CO2 + NADH + H+ <=> D-erythro-3-Methylmalate + NAD+ (R00994, EC 1.1.1.85). Catalysed by 3-isopropylmalate dehydrogenase: leuB (PA3118).

Further reactions
Pyruvate => (S)-2-Acetolactate. (S)-2-Acetolactate + CO2 <=> 2 Pyruvate (R00226, EC 2.2.1.6). Catalysed by acetolactate synthase I/II/III large subunit: PA2035, PA4180, ilvI (PA4696), PA1417, PA3506; acetolactate synthase I/III small subunit: ilvH (PA4695).
Itaconate <=> Itaconyl-CoA. ATP + Itaconate + CoA <=> ADP + Orthophosphate + Itaconyl-CoA (R02404, EC 6.2.1.5). Catalysed by succinyl-CoA synthetase alpha subunit: sucD (PA1589); succinyl-CoA synthetase beta subunit: sucC (PA1588).
Itaconyl-CoA <=> Itaconate. Succinyl-CoA + Itaconate <=> Succinate + Itaconyl-CoA (R02407, EC 2.8.3.-). Catalysed by itaconate CoA-transferase: PA0882.
(3S)-Citramalyl-CoA <=> Pyruvate. (3S)-Citramalyl-CoA <=> Acetyl-CoA + Pyruvate (R00237, EC 4.1.3.25). Catalysed by (S)-citramalyl-CoA lyase: PA0883.
(3S)-Citramalyl-CoA <=> Itaconyl-CoA. (3S)-Citramalyl-CoA <=> Itaconyl-CoA + H2O (R02491, EC 4.2.1.56). Catalysed by itaconyl-CoA hydratase / mesaconyl-C4 CoA hydratase: PA0878.
(S)-2-Methylmalate <=> (3S)-Citramalyl-CoA. Succinyl-CoA + (S)-2-Methylmalate <=> Succinate + (3S)-Citramalyl-CoA (R03154, EC 2.8.3.22). Catalysed by itaconate CoA-transferase: PA0882.

This pathway is C5-Branched dibasic acid metabolism - Pseudomonas aeruginosa PAO1.
KEGG pathway pae00660
Class: Metabolism > Carbohydrate metabolism
